A KEGG organism pathway
Organism: Comamonas thiooxydans (Prokaryotes > Bacteria > Betaproteobacteria > Comamonas) (part 2 of 3)
The steps and any description are KEGG's general ones. This genome's genes are matched to them by orthology.

Further reactions:
* 2-(1,2-Epoxy-1,2-dihydrophenyl)acetyl-CoA <=> 2-Oxepin-2(3H)-ylideneacetyl-CoA (R09837, EC 5.3.3.18). Catalysed by 2-(1,2-epoxy-1,2-dihydrophenyl)acetyl-CoA isomerase: CtCNB1_1708.
* 3-Oxo-5,6-dehydrosuberyl-CoA <=> 5-Carboxy-2-pentenoyl-CoA. 3-Oxo-5,6-dehydrosuberyl-CoA + CoA <=> 5-Carboxy-2-pentenoyl-CoA + Acetyl-CoA (R09839, EC 2.3.1.223). Catalysed by 2-(1,2-epoxy-1,2-dihydrophenyl)acetyl-CoA isomerase: CtCNB1_1708.
* 5-Carboxy-2-pentenoyl-CoA <=> (3S)-3-Hydroxyadipyl-CoA. 5-Carboxy-2-pentenoyl-CoA + H2O <=> (3S)-3-Hydroxyadipyl-CoA (R06942, EC 4.2.1.17). Catalysed by enoyl-CoA hydratase: CtCNB1_1329, CtCNB1_4056; 3-hydroxyacyl-CoA dehydrogenase / enoyl-CoA hydratase / 3-hydroxybutyryl-CoA epimerase: CtCNB1_1297.
* (3S)-3-Hydroxyadipyl-CoA <=> 3-Oxoadipyl-CoA. (3S)-3-Hydroxyadipyl-CoA + NAD+ <=> 3-Oxoadipyl-CoA + NADH + H+ (R06941, EC 1.1.1.157, 1.1.1.35). Catalysed by 3-hydroxybutyryl-CoA dehydrogenase: CtCNB1_3916, CtCNB1_4308; 3-hydroxyacyl-CoA dehydrogenase / enoyl-CoA hydratase / 3-hydroxybutyryl-CoA epimerase: CtCNB1_1297.
* 3-Oxoadipyl-CoA <=> Succinyl-CoA. Succinyl-CoA + Acetyl-CoA <=> CoA + 3-Oxoadipyl-CoA (R00829, EC 2.3.1.16, 2.3.1.174). Catalysed by acetyl-CoA acyltransferase: CtCNB1_1283, CtCNB1_1291, CtCNB1_2953, CtCNB1_3762, CtCNB1_2926, CtCNB1_4203; 3-oxoadipyl-CoA thiolase: CtCNB1_0683.
* Acetate <=> Acetyl-CoA. ATP + Acetate + CoA <=> AMP + Diphosphate + Acetyl-CoA (R00235, EC 6.2.1.1). Catalysed by acetyl-CoA synthetase: CtCNB1_1397.
* 10-Formyltetrahydrofolate <=> 5,10-Methenyltetrahydrofolate. 5,10-Methenyltetrahydrofolate + H2O <=> 10-Formyltetrahydrofolate + H+ (R01655, EC 3.5.4.9). Catalysed by methylenetetrahydrofolate dehydrogenase (NADP+) / methenyltetrahydrofolate cyclohydrolase: CtCNB1_2244.
* 5,10-Methenyltetrahydrofolate <=> 5,10-Methylenetetrahydrofolate. 5,10-Methylenetetrahydrofolate + NADP+ <=> 5,10-Methenyltetrahydrofolate + NADPH (R01220, EC 1.5.1.5). Catalysed by methylenetetrahydrofolate dehydrogenase (NADP+) / methenyltetrahydrofolate cyclohydrolase: CtCNB1_2244.
* 5,10-Methylenetetrahydrofolate <=> 5-Methyltetrahydrofolate. 5-Methyltetrahydrofolate + NAD+ <=> 5,10-Methylenetetrahydrofolate + NADH + H+ (R07168, EC 1.5.1.54). Catalysed by methylenetetrahydrofolate reductase (NADH): CtCNB1_0537.
* Nicotinate <=> 6-Hydroxynicotinate. Nicotinate + H2O + 2 Ferricytochrome <=> 6-Hydroxynicotinate + 2 Ferrocytochrome + 2 H+ (R09473, EC 1.17.2.1). Catalysed by nicotinate dehydrogenase subunit A: CtCNB1_3770; nicotinate dehydrogenase subunit B: CtCNB1_3771.
* Maleic acid <=> Fumarate (R01087, EC 5.2.1.1). Catalysed by maleate isomerase: CtCNB1_2933.
* (2R)-3-Sulfolactate <=> 3-Sulfopyruvate. (2R)-3-Sulfolactate + NAD+ <=> 3-Sulfopyruvate + NADH + H+ (R07136, EC 1.1.1.37). Catalysed by malate dehydrogenase: CtCNB1_3388.
* L-Aspartate <=> 4-Phospho-L-aspartate. ATP + L-Aspartate <=> ADP + 4-Phospho-L-aspartate (R00480, EC 2.7.2.4). Catalysed by aspartate kinase: CtCNB1_1206.
* 4-Phospho-L-aspartate <=> L-Aspartate 4-semialdehyde. L-Aspartate 4-semialdehyde + Orthophosphate + NADP+ <=> 4-Phospho-L-aspartate + NADPH + H+ (R02291, EC 1.2.1.11). Catalysed by aspartate-semialdehyde dehydrogenase: CtCNB1_1004.
* 2-Hydroxy-5-carboxymethylmuconate semialdehyde <=> 5-Carboxymethyl-2-hydroxymuconate. 2-Hydroxy-5-carboxymethylmuconate semialdehyde + NAD+ + H2O <=> 5-Carboxymethyl-2-hydroxymuconate + NADH + H+ (R04418, EC 1.1.1.312). Catalysed by 2-hydroxy-4-carboxymuconate semialdehyde hemiacetal dehydrogenase: CtCNB1_2740.
* 5-Carboxymethyl-2-hydroxymuconate <=> 5-Carboxy-2-oxohept-3-enedioate (R04379, EC 5.3.3.10). Catalysed by 5-carboxymethyl-2-hydroxymuconate isomerase: CtCNB1_3867.
* 3-Oxopropanoate <=> Acetyl-CoA. 3-Oxopropanoate + CoA + NAD+ <=> Acetyl-CoA + CO2 + NADH + H+ (R00705, EC 1.2.1.18, 1.2.1.27). Catalysed by malonate-semialdehyde dehydrogenase (acetylating) / methylmalonate-semialdehyde dehydrogenase: CtCNB1_2302, CtCNB1_2783.
* 3-Oxopropanoate <=> Acetyl-CoA. 3-Oxopropanoate + CoA + NADP+ <=> Acetyl-CoA + CO2 + NADPH + H+ (R00706, EC 1.2.1.18). Catalysed by malonate-semialdehyde dehydrogenase (acetylating) / methylmalonate-semialdehyde dehydrogenase: CtCNB1_2302, CtCNB1_2783.
* D-Fructose 6-phosphate <=> D-Fructose 1,6-bisphosphate. ATP + D-Fructose 6-phosphate <=> ADP + D-Fructose 1,6-bisphosphate (R00756, EC 2.7.1.11). Catalysed by ATP-dependent phosphofructokinase / diphosphate-dependent phosphofructokinase: CtCNB1_0988.
* (S)-Malate <=> Pyruvate + CO2. (S)-Malate + NADP+ <=> Pyruvate + CO2 + NADPH + H+ (R00216, EC 1.1.1.40). Catalysed by malate dehydrogenase (oxaloacetate-decarboxylating)(NADP+): CtCNB1_3723, CtCNB1_4796.
* Benzaldehyde <=> Benzoate. Benzaldehyde + NAD+ + H2O <=> Benzoate + NADH + H+ (R01419, EC 1.2.1.28). Catalysed by benzaldehyde dehydrogenase (NAD): CtCNB1_1142, CtCNB1_1153.
* Thiosulfate <=> Tetrathionate. 2 Thiosulfate + 2 Ferricytochrome c <=> Tetrathionate + 2 Ferrocytochrome c (R00029, EC 1.8.2.2). Catalysed by thiosulfate dehydrogenase: CtCNB1_2680.
* Thiosulfate <=> Sulfate. Thiosulfate + 5 H2O + 8 Ferricytochrome c <=> 2 Sulfate + 8 Ferrocytochrome c + 10 H+ (R10151). Catalysed by L-cysteine S-thiosulfotransferase: CtCNB1_2869; L-cysteine S-thiosulfotransferase: CtCNB1_2868; S-sulfosulfanyl-L-cysteine sulfohydrolase: CtCNB1_2867; sulfane dehydrogenase subunit SoxC: CtCNB1_2873; sulfur-oxidizing protein SoxY: CtCNB1_2871, CtCNB1_3856; sulfur-oxidizing protein SoxZ: CtCNB1_2870, CtCNB1_3857; S-disulfanyl-L-cysteine oxidoreductase SoxD: CtCNB1_2872.
* Hydrogen sulfide <=> Sulfur. Hydrogen sulfide + 2 Ferricytochrome c <=> Sulfur + 2 Ferrocytochrome c + 2 H+ (R09499, EC 1.8.2.3). Catalysed by sulfide dehydrogenase [flavocytochrome c] flavoprotein chain: CtCNB1_3853; cytochrome subunit of sulfide dehydrogenase: CtCNB1_3852.
* Acetaldehyde <=> Acetate. Acetaldehyde + NAD+ + H2O <=> Acetate + NADH + H+ (R00710, EC 1.2.1.3). Catalysed by aldehyde dehydrogenase (NAD+): CtCNB1_0198.
* Glycolate <=> Glyoxylate. Glycolate + NADP+ <=> Glyoxylate + NADPH + H+ (R00465, EC 1.1.1.79). Catalysed by glyoxylate/hydroxypyruvate/2-ketogluconate reductase: CtCNB1_1419; glyoxylate/hydroxypyruvate reductase: CtCNB1_0508, CtCNB1_3749.
* Glycolate <=> Glyoxylate. Glycolate + Oxygen <=> Glyoxylate + Hydrogen peroxide (R00475, EC 1.1.3.15). Catalysed by glycolate dehydrogenase FAD-linked subunit: CtCNB1_4377; glycolate dehydrogenase FAD-binding subunit: CtCNB1_0201; glycolate dehydrogenase iron-sulfur subunit: CtCNB1_0200.
* Glycolate <=> Glyoxylate. Glycolate + Acceptor <=> Glyoxylate + Reduced acceptor (R00476, EC 1.1.99.14). Catalysed by glycolate dehydrogenase FAD-linked subunit: CtCNB1_4377; glycolate dehydrogenase FAD-binding subunit: CtCNB1_0201; glycolate dehydrogenase iron-sulfur subunit: CtCNB1_0200.
* Succinate <=> Succinyl-CoA. Succinyl-CoA + Acetate <=> Acetyl-CoA + Succinate (R10343, EC 2.8.3.18). Catalysed by succinyl-CoA:acetate CoA-transferase: CtCNB1_0090, CtCNB1_0236.
* Fumarate + Acetoacetate <=> 4-Fumarylacetoacetate. Acetoacetate + Fumarate <=> 4-Fumarylacetoacetate + H2O (R01364, EC 3.7.1.2). Catalysed by fumarylacetoacetase: CtCNB1_3782; fumarylacetoacetate (FAA) hydrolase: CtCNB1_4366.
* (S)-Malate <=> Glyoxylate. (S)-Malate + CoA <=> Acetyl-CoA + H2O + Glyoxylate (R00472, EC 2.3.3.9). Catalysed by malate synthase: CtCNB1_4550.
* Pyruvate <=> Phosphoenolpyruvate. ATP + Pyruvate <=> ADP + Phosphoenolpyruvate (R00200, EC 2.7.1.40). Catalysed by pyruvate kinase: CtCNB1_4626.
* Phosphonoacetaldehyde <=> Acetaldehyde. Phosphonoacetaldehyde + H2O <=> Acetaldehyde + Orthophosphate (R00747, EC 3.11.1.1). Catalysed by phosphonoacetaldehyde hydrolase: CtCNB1_3412.
* Pyruvate <=> Acetyl-CoA. Pyruvate + CoA + NAD+ <=> Acetyl-CoA + CO2 + NADH + H+ (R00209, EC 1.2.1.104). Catalysed by pyruvate dehydrogenase E1 component: CtCNB1_2247; dihydrolipoyl dehydrogenase: CtCNB1_2134, CtCNB1_2250; pyruvate dehydrogenase E2 component (dihydrolipoyllysine-residue acetyltransferase): CtCNB1_2248.
* Pyruvate + Succinate semialdehyde <=> 2,4-Dihydroxyhept-2-enedioate. Succinate semialdehyde + Pyruvate <=> 2,4-Dihydroxyhept-2-enedioate (R01647, EC 4.1.2.52). Catalysed by 4-hydroxy-2-oxoheptanedioate aldolase: CtCNB1_3471.
* Succinate semialdehyde <=> Succinate. Succinate semialdehyde + NAD+ + H2O <=> Succinate + NADH + H+ (R00713, EC 1.2.1.16). Catalysed by succinate-semialdehyde dehydrogenase / glutarate-semialdehyde dehydrogenase: CtCNB1_0593, CtCNB1_3470.
* Succinate semialdehyde <=> Succinate. Succinate semialdehyde + NADP+ + H2O <=> Succinate + NADPH + H+ (R00714, EC 1.2.1.16, 1.2.1.79). Catalysed by succinate-semialdehyde dehydrogenase / glutarate-semialdehyde dehydrogenase: CtCNB1_0593, CtCNB1_3470.
* (S)-3-Hydroxybutanoyl-CoA <=> Acetoacetyl-CoA. (S)-3-Hydroxybutanoyl-CoA + NADP+ <=> Acetoacetyl-CoA + NADPH + H+ (R01976, EC 1.1.1.157). Catalysed by 3-hydroxybutyryl-CoA dehydrogenase: CtCNB1_3916, CtCNB1_4308.
* Oxaloacetate <=> Phosphoenolpyruvate. GTP + Oxaloacetate <=> GDP + Phosphoenolpyruvate + CO2 (R00431, EC 4.1.1.32). Catalysed by phosphoenolpyruvate carboxykinase (GTP): CtCNB1_0071.
* Oxaloacetate <=> Phosphoenolpyruvate. ITP + Oxaloacetate <=> IDP + Phosphoenolpyruvate + CO2 (R00726, EC 4.1.1.32). Catalysed by phosphoenolpyruvate carboxykinase (GTP): CtCNB1_0071.
* L-Glutamate <=> L-Glutamine. 2 L-Glutamate + NADP+ <=> L-Glutamine + 2-Oxoglutarate + NADPH + H+ (R00114, EC 1.4.1.13). Catalysed by glutamate synthase (NADPH) large chain: CtCNB1_0688; glutamate synthase (NADPH) small chain: CtCNB1_0689.
* L-Glutamate <=> 2-Oxoglutarate. L-Glutamate + NAD+ + H2O <=> 2-Oxoglutarate + Ammonia + NADH + H+ (R00243, EC 1.4.1.3). Catalysed by glutamate dehydrogenase (NAD(P)+): CtCNB1_0120.
* 2-Oxoglutarate <=> Succinyl-CoA. 2-Oxoglutarate + CoA + NAD+ <=> Succinyl-CoA + CO2 + NADH + H+ (R08549, EC 1.2.1.105). Catalysed by 2-oxoglutarate dehydrogenase E1 component: CtCNB1_2132; dihydrolipoyl dehydrogenase: CtCNB1_2134, CtCNB1_2250; 2-oxoglutarate dehydrogenase E2 component (dihydrolipoamide succinyltransferase): CtCNB1_2133.
* 4-Aminobutanoate <=> Succinate semialdehyde. 4-Aminobutanoate + 2-Oxoglutarate <=> Succinate semialdehyde + L-Glutamate (R01648, EC 2.6.1.19). Catalysed by 4-aminobutyrate aminotransferase / (S)-3-amino-2-methylpropionate transaminase / 5-aminovalerate transaminase: CtCNB1_0153.
* L-Glutamate <=> L-Glutamyl-tRNA(Glu). tRNA(Glu) + L-Glutamate + ATP <=> L-Glutamyl-tRNA(Glu) + Diphosphate + AMP (R05578, EC 6.1.1.17). Catalysed by glutamyl-tRNA synthetase: CtCNB1_1408.
* L-Glutamyl-tRNA(Glu) <=> (S)-4-Amino-5-oxopentanoate. L-Glutamyl-tRNA(Glu) + NADPH + H+ <=> (S)-4-Amino-5-oxopentanoate + tRNA(Glu) + NADP+ (R04109, EC 1.2.1.70). Catalysed by glutamyl-tRNA reductase: CtCNB1_0778.
* (S)-4-Amino-5-oxopentanoate <=> 5-Aminolevulinate. 5-Aminolevulinate <=> (S)-4-Amino-5-oxopentanoate (R02272, EC 5.4.3.8). Catalysed by glutamate-1-semialdehyde 2,1-aminomutase: CtCNB1_3992.
* 5-Aminolevulinate <=> Porphobilinogen. 2 5-Aminolevulinate <=> Porphobilinogen + 2 H2O (R00036, EC 4.2.1.24). Catalysed by porphobilinogen synthase: CtCNB1_0294.
* Porphobilinogen <=> Hydroxymethylbilane. 4 Porphobilinogen + H2O <=> Hydroxymethylbilane + 4 Ammonia (R00084, EC 2.5.1.61). Catalysed by hydroxymethylbilane synthase: CtCNB1_3532.
* Hydroxymethylbilane <=> Uroporphyrinogen III. Hydroxymethylbilane <=> Uroporphyrinogen III + H2O (R03165, EC 4.2.1.75). Catalysed by uroporphyrinogen-III synthase: CtCNB1_3533.
* Uroporphyrinogen III <=> Precorrin 2. 2 S-Adenosyl-L-methionine + Uroporphyrinogen III <=> 2 S-Adenosyl-L-homocysteine + Precorrin 2 (R03194, EC 2.1.1.107). Catalysed by uroporphyrin-III C-methyltransferase: CtCNB1_0592, CtCNB1_3457; uroporphyrin-III C-methyltransferase: CtCNB1_3534.
* Isocitrate <=> Glyoxylate. Isocitrate <=> Succinate + Glyoxylate (R00479, EC 4.1.3.1). Catalysed by isocitrate/methylisocitrate lyase: CtCNB1_3032.
* 3-Phospho-D-glycerate <=> 3-Phosphonooxypyruvate. 3-Phospho-D-glycerate + NAD+ <=> 3-Phosphonooxypyruvate + NADH + H+ (R01513, EC 1.1.1.95). Catalysed by D-3-phosphoglycerate dehydrogenase / 2-oxoglutarate reductase: CtCNB1_0270, CtCNB1_2857.
* D-Fructose 6-phosphate <=> D-Fructose 1,6-bisphosphate. Diphosphate + D-Fructose 6-phosphate <=> Orthophosphate + D-Fructose 1,6-bisphosphate (R00764, EC 2.7.1.90). Catalysed by ATP-dependent phosphofructokinase / diphosphate-dependent phosphofructokinase: CtCNB1_0988.
* D-Ribose 5-phosphate <=> 5-Phospho-alpha-D-ribose 1-diphosphate. ATP + D-Ribose 5-phosphate <=> AMP + 5-Phospho-alpha-D-ribose 1-diphosphate (R01049, EC 2.7.6.1). Catalysed by ribose-phosphate pyrophosphokinase: CtCNB1_0814.
* Delta1-Piperideine-2-carboxylate <=> L-Pipecolate. L-Pipecolate + NAD+ <=> Delta1-Piperideine-2-carboxylate + NADH + H+ (R02201, EC 1.5.1.1). Catalysed by 1-piperideine-2-carboxylate/1-pyrroline-2-carboxylate reductase [NAD(P)H]: CtCNB1_3667.
* L-Serine <=> O-Acetyl-L-serine. L-Serine + Acetyl-CoA <=> O-Acetyl-L-serine + CoA (R00586, EC 2.3.1.30). Catalysed by serine O-acetyltransferase: CtCNB1_3485.
* L-Serine <=> 5,10-Methylenetetrahydromethanopterin. L-Serine + 5,6,7,8-Tetrahydromethanopterin <=> 5,10-Methylenetetrahydromethanopterin + Glycine + H2O (R09099, EC 2.1.2.1). Catalysed by glycine hydroxymethyltransferase: CtCNB1_3240.
* 2-Phospho-D-glycerate <=> 3-Phospho-D-glycerate (R01518, EC 5.4.2.11). Catalysed by 2,3-bisphosphoglycerate-dependent phosphoglycerate mutase: CtCNB1_3889; 2,3-bisphosphoglycerate-dependent phosphoglycerate mutase: CtCNB1_4276.
* alpha-D-Glucose 6-phosphate <=> beta-D-Fructose 6-phosphate (R02740, EC 5.3.1.9). Catalysed by glucose-6-phosphate isomerase: CtCNB1_0678, CtCNB1_2756.
* 4-Maleylacetoacetate <=> 4-Fumarylacetoacetate (R03181, EC 5.2.1.2). Catalysed by maleylacetoacetate isomerase: CtCNB1_2354.
* 2,5-Dihydroxybenzoate <=> Maleylpyruvate. 2,5-Dihydroxybenzoate + Oxygen <=> Maleylpyruvate (R02656, EC 1.13.11.4). Catalysed by gentisate 1,2-dioxygenase: CtCNB1_2778.
* Maleylpyruvate <=> 3-Fumarylpyruvate (R03868, EC 5.2.1.4). Catalysed by maleylpyruvate isomerase: CtCNB1_2780.
* 3-Fumarylpyruvate <=> Fumarate + Pyruvate. 3-Fumarylpyruvate + H2O <=> Fumarate + Pyruvate (R01085, EC 3.7.1.20). Catalysed by fumarylpyruvate hydrolase: CtCNB1_2355, CtCNB1_2779.
* 3,4-Dihydroxybenzoate <=> 4-Carboxy-2-hydroxymuconate semialdehyde. 3,4-Dihydroxybenzoate + Oxygen <=> 4-Carboxy-2-hydroxymuconate semialdehyde (R01632, EC 1.13.11.8). Catalysed by protocatechuate 4,5-dioxygenase, alpha chain: CtCNB1_2415, CtCNB1_2742; protocatechuate 4,5-dioxygenase, beta chain: CtCNB1_2414, CtCNB1_2741.
* Formate <=> CO2. Formate + NAD+ <=> H+ + CO2 + NADH (R00519, EC 1.17.1.9). Catalysed by formate dehydrogenase major subunit: CtCNB1_2129, CtCNB1_2130, CtCNB1_3843; formate dehydrogenase iron-sulfur subunit: CtCNB1_2128, CtCNB1_3844; formate dehydrogenase subunit delta: CtCNB1_3842; formate dehydrogenase subunit gamma: CtCNB1_2127.
* 4-Hydroxybenzoate <=> 3,4-Dihydroxybenzoate. 4-Hydroxybenzoate + Oxygen + NADPH + H+ <=> 3,4-Dihydroxybenzoate + NADP+ + H2O (R01298, EC 1.14.13.2). Catalysed by p-hydroxybenzoate 3-monooxygenase: CtCNB1_2156, CtCNB1_2416.
* Benzoyl-CoA <=> 2,3-Epoxy-2,3-dihydrobenzoyl-CoA. Benzoyl-CoA + NADPH + H+ + Oxygen <=> 2,3-Epoxy-2,3-dihydrobenzoyl-CoA + NADP+ + H2O (R09555, EC 1.14.13.208). Catalysed by benzoyl-CoA 2,3-epoxidase subunit A: CtCNB1_0065.
* 4-Hydroxybenzoate <=> 4-Hydroxybenzoyl-CoA. 4-Hydroxybenzoyl-CoA + H2O <=> 4-Hydroxybenzoate + CoA (R01301, EC 3.1.2.23). Catalysed by 4-hydroxybenzoyl-CoA thioesterase: CtCNB1_0395.
* Benzoate <=> Benzoyl-CoA. ATP + Benzoate + CoA <=> AMP + Diphosphate + Benzoyl-CoA (R01422, EC 6.2.1.25). Catalysed by benzoate-CoA ligase: CtCNB1_0097.
* 2,3-Dihydroxytoluene <=> 2-Hydroxy-6-keto-2,4-heptadienoate. 2,3-Dihydroxytoluene + Oxygen <=> 2-Hydroxy-6-keto-2,4-heptadienoate (R04089, EC 1.13.11.2). Catalysed by catechol 2,3-dioxygenase: CtCNB1_3155.
* S-(Hydroxymethyl)glutathione <=> S-Formylglutathione. S-(Hydroxymethyl)glutathione + NAD+ <=> S-Formylglutathione + NADH + H+ (R06983, EC 1.1.1.284). Catalysed by S-(hydroxymethyl)glutathione dehydrogenase / alcohol dehydrogenase: CtCNB1_3405.
* S-Formylglutathione <=> Formate. S-Formylglutathione + H2O <=> Formate + Glutathione (R00527, EC 3.1.2.12). Catalysed by S-formylglutathione hydrolase: CtCNB1_3406.
* Toluene <=> o-Cresol. Toluene + Oxygen + NADH + H+ <=> o-Cresol + NAD+ + H2O (R03560, EC 1.14.13.243). Catalysed by phenol/toluene 2-monooxygenase (NADH) P3/A3: CtCNB1_3159; phenol/toluene 2-monooxygenase (NADH) P1/A1: CtCNB1_3161; phenol/toluene 2-monooxygenase (NADH) P2/A2: CtCNB1_3160; phenol/toluene 2-monooxygenase (NADH) P4/A4: CtCNB1_3158; phenol/toluene 2-monooxygenase (NADH) P5/A5: CtCNB1_3157; phenol/toluene 2-monooxygenase (NADH) P0/A0: CtCNB1_3162.
* o-Cresol <=> 2,3-Dihydroxytoluene. o-Cresol + Oxygen + NADH + H+ <=> 2,3-Dihydroxytoluene + NAD+ + H2O (R03608, EC 1.14.13.243). Catalysed by phenol/toluene 2-monooxygenase (NADH) P3/A3: CtCNB1_3159; phenol/toluene 2-monooxygenase (NADH) P1/A1: CtCNB1_3161; phenol/toluene 2-monooxygenase (NADH) P2/A2: CtCNB1_3160; phenol/toluene 2-monooxygenase (NADH) P4/A4: CtCNB1_3158; phenol/toluene 2-monooxygenase (NADH) P5/A5: CtCNB1_3157; phenol/toluene 2-monooxygenase (NADH) P0/A0: CtCNB1_3162.
* 3-Hydroxybenzaldehyde <=> 3-Hydroxybenzoate. 3-Hydroxybenzaldehyde + NAD+ + H2O <=> 3-Hydroxybenzoate + NADH + H+ (R07667, EC 1.2.1.28). Catalysed by benzaldehyde dehydrogenase (NAD): CtCNB1_1142, CtCNB1_1153.
* 4-Cresol <=> 4-Hydroxybenzaldehyde. 4-Cresol + 4 Oxidized azurin + H2O <=> 4-Hydroxybenzaldehyde + 4 Reduced azurin + 4 H+ (R02675, EC 1.17.9.1). Catalysed by 4-cresol dehydrogenase (hydroxylating) flavoprotein subunit: CtCNB1_1149.
* 4-Hydroxybenzaldehyde <=> 4-Hydroxybenzoate. 4-Hydroxybenzaldehyde + NAD+ + H2O <=> 4-Hydroxybenzoate + NADH + H+ (R01293, EC 1.2.1.28). Catalysed by benzaldehyde dehydrogenase (NAD): CtCNB1_1142, CtCNB1_1153.
* D-Gluconic acid <=> 6-Phospho-D-gluconate. ATP + D-Gluconic acid <=> ADP + 6-Phospho-D-gluconate (R01737, EC 2.7.1.12). Catalysed by gluconokinase: CtCNB1_3424.
* D-Gluconic acid <=> 2-Keto-D-gluconic acid. D-Gluconic acid + NADP+ <=> 2-Keto-D-gluconic acid + NADPH + H+ (R01739, EC 1.1.1.215). Catalysed by glyoxylate/hydroxypyruvate/2-ketogluconate reductase: CtCNB1_1419.
* D-Gluconic acid <=> 2-Keto-D-gluconic acid. D-Gluconic acid + FAD <=> 2-Keto-D-gluconic acid + FADH2 (R01741, EC 1.1.99.3). Catalysed by gluconate 2-dehydrogenase alpha chain: CtCNB1_2719; gluconate 2-dehydrogenase gamma chain: CtCNB1_2720.
* L-Aspartate 4-semialdehyde <=> (2S,4S)-4-Hydroxy-2,3,4,5-tetrahydrodipicolinate. L-Aspartate 4-semialdehyde + Pyruvate <=> (2S,4S)-4-Hydroxy-2,3,4,5-tetrahydrodipicolinate + H2O (R10147, EC 4.3.3.7). Catalysed by 4-hydroxy-tetrahydrodipicolinate synthase: CtCNB1_1158.
* 2-Hydroxy-5-carboxymethylmuconate semialdehyde <=> 5-Carboxymethyl-2-hydroxymuconate. 2-Hydroxy-5-carboxymethylmuconate semialdehyde + NADP+ + H2O <=> 5-Carboxymethyl-2-hydroxymuconate + NADPH + H+ (R04419, EC 1.1.1.312). Catalysed by 2-hydroxy-4-carboxymuconate semialdehyde hemiacetal dehydrogenase: CtCNB1_2740.
* Pimeloyl-CoA <=> 6-Carboxyhex-2-enoyl-CoA. Pimeloyl-CoA + NAD+ <=> 6-Carboxyhex-2-enoyl-CoA + NADH + H+ (R05311, EC 1.3.1.62). Catalysed by pimeloyl-CoA dehydrogenase large subunit: CtCNB1_3761; pimeloyl-CoA dehydrogenase small subunit: CtCNB1_3760.
* 3-Hydroxypimeloyl-CoA <=> 3-Oxopimeloyl-CoA. 3-Hydroxypimeloyl-CoA + NAD+ <=> 3-Oxopimeloyl-CoA + NADH + H+ (R05305, EC 1.1.1.35). Catalysed by 3-hydroxyacyl-CoA dehydrogenase / enoyl-CoA hydratase / 3-hydroxybutyryl-CoA epimerase: CtCNB1_1297; 3-hydroxyacyl-CoA dehydrogenase: CtCNB1_2954, CtCNB1_3763, CtCNB1_4204.
* 3-Oxopimeloyl-CoA <=> Glutaryl-CoA. 3-Oxopimeloyl-CoA + CoA <=> Glutaryl-CoA + Acetyl-CoA (R05586, EC 2.3.1.16). Catalysed by acetyl-CoA acyltransferase: CtCNB1_1283, CtCNB1_1291, CtCNB1_2953, CtCNB1_3762, CtCNB1_2926, CtCNB1_4203.
* Xanthine <=> Urate. Xanthine + NAD+ + H2O <=> Urate + NADH + H+ (R02103, EC 1.17.1.4). Catalysed by xanthine dehydrogenase small subunit: CtCNB1_0544; xanthine dehydrogenase large subunit: CtCNB1_0545.
* 5-Hydroxyisourate <=> 5-Hydroxy-2-oxo-4-ureido-2,5-dihydro-1H-imidazole-5-carboxylate. 5-Hydroxyisourate + H2O <=> 5-Hydroxy-2-oxo-4-ureido-2,5-dihydro-1H-imidazole-5-carboxylate (R06601, EC 3.5.2.17). Catalysed by 5-hydroxyisourate hydrolase: CtCNB1_0865, CtCNB1_0866, CtCNB1_3706.
* (S)-Allantoin <=> Allantoate. (S)-Allantoin + H2O <=> Allantoate (R02425, EC 3.5.2.5). Catalysed by allantoinase: CtCNB1_3370, CtCNB1_3715.
* Urea <=> HCO3- + Ammonia. Urea + 2 H2O <=> HCO3- + 2 Ammonia (R13420, EC 3.5.1.5). Catalysed by urease subunit alpha: CtCNB1_4523; urease subunit beta: CtCNB1_4521; urease subunit gamma: CtCNB1_4519.
* Ammonia <=> L-Glutamine. ATP + L-Glutamate + Ammonia <=> ADP + Orthophosphate + L-Glutamine (R00253, EC 6.3.1.2). Catalysed by glutamine synthetase: CtCNB1_3271.
* (S)-Allantoin <=> (R)(-)-Allantoin (R03925, EC 5.1.99.3). Catalysed by allantoin racemase: CtCNB1_2937, CtCNB1_3365.
* Urate <=> 5-Hydroxyisourate. Urate + NADH + H+ + Oxygen <=> 5-Hydroxyisourate + NAD+ + H2O (R09514, EC 1.14.13.113). Catalysed by FAD-dependent urate hydroxylase: CtCNB1_0374.
* Acrylic acid <=> Acrylamide. Acrylic acid + Ammonia <=> Acrylamide + H2O (R05551, EC 3.5.1.4). Catalysed by amidase: CtCNB1_1284, CtCNB1_1285.
* 3'-Phosphoadenylyl sulfate <=> Adenylyl sulfate. 3'-Phosphoadenylyl sulfate + H2O <=> Adenylyl sulfate + Orthophosphate (R00508, EC 3.1.3.7). Catalysed by 3'(2'), 5'-bisphosphate nucleotidase: CtCNB1_2030.
* Sulfite <=> Sulfate. Sulfite + Oxygen + H2O <=> Sulfate + Hydrogen peroxide (R00533, EC 1.8.3.1). Catalysed by sulfite oxidase: CtCNB1_0049.
* O-Succinyl-L-homoserine + Hydrogen sulfide <=> L-Homocysteine + Succinate (R01288, EC 2.5.1.-). Catalysed by O-succinylhomoserine sulfhydrylase: CtCNB1_1407.
* Hydrogen sulfide <=> Polysulfide. n Hydrogen sulfide + n Quinone <=> Polysulfide + n Hydroquinone (R10152, EC 1.8.5.4). Catalysed by sulfide:quinone oxidoreductase: CtCNB1_1683.
* Anthranilate <=> Anthraniloyl-CoA. ATP + Anthranilate + CoA <=> AMP + Diphosphate + Anthraniloyl-CoA (R00982, EC 6.2.1.32). Catalysed by 2-aminobenzoate-CoA ligase: CtCNB1_0394.
* Anthraniloyl-CoA <=> 2-Amino-5-oxocyclohex-1-enecarbonyl-CoA. Anthraniloyl-CoA + Oxygen + 2 NADH + 2 H+ <=> 2-Amino-5-oxocyclohex-1-enecarbonyl-CoA + H2O + 2 NAD+ (R03998, EC 1.14.13.40). Catalysed by anthraniloyl-CoA monooxygenase: CtCNB1_0390.
* Anthraniloyl-CoA <=> 2-Amino-5-oxocyclohex-1-enecarbonyl-CoA. Anthraniloyl-CoA + Oxygen + 2 NADPH + 2 H+ <=> 2-Amino-5-oxocyclohex-1-enecarbonyl-CoA + H2O + 2 NADP+ (R03999, EC 1.14.13.40). Catalysed by anthraniloyl-CoA monooxygenase: CtCNB1_0390.
* Thiosulfate <=> Sulfite. Thiosulfate + Cyanide ion <=> Sulfite + Thiocyanate (R01931, EC 2.8.1.1). Catalysed by thiosulfate/3-mercaptopyruvate sulfurtransferase: CtCNB1_1229, CtCNB1_3528.
* Thiosulfate <=> Tetrathionate. Tetrathionate + 2 e- <=> 2 Thiosulfate (R10150). Catalysed by tetrathionate reductase subunit A: CtCNB1_2234; tetrathionate reductase subunit B: CtCNB1_2236; tetrathionate reductase subunit C: CtCNB1_2235.
* Parapyruvate <=> Pyruvate. Parapyruvate <=> 2 Pyruvate (R00008, EC 4.1.3.17). Catalysed by 4-hydroxy-4-methyl-2-oxoglutarate aldolase: CtCNB1_2744.
* D-Glucose 1-phosphate <=> UDP-glucose. UTP + D-Glucose 1-phosphate <=> Diphosphate + UDP-glucose (R00289, EC 2.7.7.9). Catalysed by UTP--glucose-1-phosphate uridylyltransferase: CtCNB1_2757, CtCNB1_3544.
* UDP-glucose <=> UDP-glucuronate. UDP-glucose + H2O + 2 NAD+ <=> UDP-glucuronate + 2 NADH + 2 H+ (R00286, EC 1.1.1.22). Catalysed by UDPglucose 6-dehydrogenase: CtCNB1_0107, CtCNB1_2758.
* 4-Carboxy-4-hydroxy-2-oxoadipate <=> Pyruvate + Oxaloacetate. 4-Carboxy-4-hydroxy-2-oxoadipate <=> Oxaloacetate + Pyruvate (R00350, EC 4.1.3.17). Catalysed by 4-hydroxy-4-methyl-2-oxoglutarate aldolase: CtCNB1_2744.
* O-Phospho-L-serine <=> L-Serine. O-Phospho-L-serine + H2O <=> L-Serine + Orthophosphate (R00582, EC 3.1.3.3). Catalysed by phosphoserine phosphatase: CtCNB1_1965.
* Ethanol <=> Acetaldehyde. Ethanol + NAD+ <=> Acetaldehyde + NADH + H+ (R00754, EC 1.1.1.1). Catalysed by S-(hydroxymethyl)glutathione dehydrogenase / alcohol dehydrogenase: CtCNB1_3405; alcohol dehydrogenase, propanol-preferring: CtCNB1_4266.
* D-Fructose 1-phosphate <=> Glycerone phosphate. D-Fructose 1-phosphate <=> Glycerone phosphate + D-Glyceraldehyde (R02568, EC 4.1.2.13). Catalysed by fructose-bisphosphate aldolase, class II: CtCNB1_4620.
* Butanal <=> Butanoyl-CoA. Butanal + CoA + NAD+ <=> Butanoyl-CoA + NADH + H+ (R01172, EC 1.2.1.10, 1.2.1.87). Catalysed by acetaldehyde/propanal dehydrogenase: CtCNB1_1352, CtCNB1_3148.
* Butanoyl-CoA <=> Crotonoyl-CoA. Butanoyl-CoA + FAD <=> FADH2 + Crotonoyl-CoA (R01175, EC 1.3.8.1). Catalysed by butyryl-CoA dehydrogenase: CtCNB1_0491.
* Delta4-Dafachronic acid <=> (25S)-3-Oxocholest-4-en-26-oyl-CoA. ATP + Delta4-Dafachronic acid + CoA <=> AMP + Diphosphate + (25S)-3-Oxocholest-4-en-26-oyl-CoA (R10770, EC 6.2.1.42). Catalysed by 3-oxocholest-4-en-26-oate---CoA ligase: CtCNB1_1301.
* (25S)-3-Oxocholest-4-en-26-oyl-CoA <=> 3-Oxocholest-4,24-dien-26-oyl-CoA. (25S)-3-Oxocholest-4-en-26-oyl-CoA + Acceptor <=> 3-Oxocholest-4,24-dien-26-oyl-CoA + Reduced acceptor (R13463, EC 1.3.99.-). Catalysed by 3-oxocholest-4-en-26-oyl-CoA dehydrogenase alpha subunit: CtCNB1_1335; 3-oxocholest-4-en-26-oyl-CoA dehydrogenase beta subunit: CtCNB1_1332.
* (25R)-3-Oxocholest-4-en-26-oate <=> (25R)-3-Oxocholest-4-en-26-oyl-CoA. (25R)-3-Oxocholest-4-en-26-oate + ATP + CoA <=> (25R)-3-Oxocholest-4-en-26-oyl-CoA + AMP + Diphosphate (R13461, EC 6.2.1.42). Catalysed by 3-oxocholest-4-en-26-oate---CoA ligase: CtCNB1_1301.
* Pyridoxamine <=> Pyridoxal. Pyridoxamine + H2O + Oxygen <=> Pyridoxal + Ammonia + Hydrogen peroxide (R01710, EC 1.4.3.5). Catalysed by pyridoxamine 5'-phosphate oxidase: CtCNB1_2290, CtCNB1_2566.
* Pyridoxine <=> Pyridoxal. Pyridoxine + Oxygen <=> Pyridoxal + Hydrogen peroxide (R01711, EC 1.4.3.5). Catalysed by pyridoxamine 5'-phosphate oxidase: CtCNB1_2290, CtCNB1_2566.
* L-Homoserine <=> O-Phospho-L-homoserine. ATP + L-Homoserine <=> ADP + O-Phospho-L-homoserine (R01771, EC 2.7.1.39). Catalysed by homoserine kinase type II: CtCNB1_0919.
* O-Phospho-L-homoserine <=> L-Threonine. O-Phospho-L-homoserine + H2O <=> L-Threonine + Orthophosphate (R01466, EC 4.2.3.1). Catalysed by threonine synthase: CtCNB1_1025.
* L-Homoserine <=> L-Aspartate 4-semialdehyde. L-Homoserine + NAD+ <=> L-Aspartate 4-semialdehyde + NADH + H+ (R01773, EC 1.1.1.3). Catalysed by homoserine dehydrogenase: CtCNB1_1023.
* L-Homoserine <=> L-Aspartate 4-semialdehyde. L-Homoserine + NADP+ <=> L-Aspartate 4-semialdehyde + NADPH + H+ (R01775, EC 1.1.1.3). Catalysed by homoserine dehydrogenase: CtCNB1_1023.
* L-Homoserine <=> O-Succinyl-L-homoserine. Succinyl-CoA + L-Homoserine <=> CoA + O-Succinyl-L-homoserine (R01777, EC 2.3.1.46). Catalysed by homoserine O-acetyltransferase/O-succinyltransferase: CtCNB1_4717.
* Testosterone <=> Androstenedione. Testosterone + NAD+ <=> Androstenedione + NADH + H+ (R01836, EC 1.1.1.51). Catalysed by 3(or 17)beta-hydroxysteroid dehydrogenase: CtCNB1_1764.

Name of this pathway: Microbial metabolism in diverse environments - Comamonas thiooxydans
KEGG pathway ctt01120
